Pathway: Biosynthesis of secondary metabolites - Pseudomonas sp. LPH1
KEGG pathway pslp01110
Organism: Pseudomonas sp. LPH1 (Prokaryotes > Bacteria > other Gammaproteobacteria > Pseudomonas)
The steps and any description are KEGG's general ones. This genome's genes are matched to them by orthology.
Only part of this genome's gene assignments is listed here.
Class: Pathway map

[Leucine biosynthesis, 2-oxoisovalerate => 2-oxoisocaproate (module M00432, complete in this genome)]
1. 3-Methyl-2-oxobutanoic acid + Acetyl-CoA <=> alpha-Isopropylmalate. alpha-Isopropylmalate + CoA <=> Acetyl-CoA + 3-Methyl-2-oxobutanoic acid + H2O (R01213, EC 2.3.3.13). Catalysed by 2-isopropylmalate synthase: BHQ29_04745.
2. alpha-Isopropylmalate <=> (2R,3S)-3-Isopropylmalate. alpha-Isopropylmalate <=> 2-Isopropylmaleate + H2O (R03968, EC 4.2.1.33). Catalysed by 3-isopropylmalate/(R)-2-methylmalate dehydratase large subunit: BHQ29_12730. Then: (2R,3S)-3-Isopropylmalate <=> 2-Isopropylmaleate + H2O (R04001, EC 4.2.1.33). Catalysed by 3-isopropylmalate/(R)-2-methylmalate dehydratase large subunit: BHQ29_12730.
3. (2R,3S)-3-Isopropylmalate => 4-Methyl-2-oxopentanoate. Reaction R04426 then R01652.

[Threonine biosynthesis, aspartate => homoserine => threonine (module M00018, partly present)]
1. L-Aspartate <=> 4-Phospho-L-aspartate. ATP + L-Aspartate <=> ADP + 4-Phospho-L-aspartate (R00480, EC 2.7.2.4). Catalysed by aspartate kinase: BHQ29_13890.
2. 4-Phospho-L-aspartate <=> L-Aspartate 4-semialdehyde. Reaction R02291.
3. L-Aspartate 4-semialdehyde <=> L-Homoserine. L-Homoserine + NAD+ <=> L-Aspartate 4-semialdehyde + NADH + H+ (R01773, EC 1.1.1.3). Catalysed by homoserine dehydrogenase: BHQ29_09790. Alternatively: L-Homoserine + NADP+ <=> L-Aspartate 4-semialdehyde + NADPH + H+ (R01775, EC 1.1.1.3). Catalysed by homoserine dehydrogenase: BHQ29_09790.
4. L-Homoserine <=> O-Phospho-L-homoserine. Reaction R01771.
5. O-Phospho-L-homoserine <=> L-Threonine. O-Phospho-L-homoserine + H2O <=> L-Threonine + Orthophosphate (R01466, EC 4.2.3.1). Catalysed by threonine synthase: BHQ29_04970.

[Further reactions]
* 3-Oxo-OPC8-CoA <=> OPC6-CoA. OPC6-CoA + Acetyl-CoA <=> CoA + 3-Oxo-OPC8-CoA (R07891, EC 2.3.1.16). Catalysed by acetyl-CoA acyltransferase: BHQ29_06015.
* 3-Oxo-OPC6-CoA <=> OPC4-CoA. OPC4-CoA + Acetyl-CoA <=> CoA + 3-Oxo-OPC6-CoA (R07895, EC 2.3.1.16). Catalysed by acetyl-CoA acyltransferase: BHQ29_06015.
* 3-Oxo-OPC4-CoA <=> (+)-7-Isojasmonic acid CoA. (+)-7-Isojasmonic acid CoA + Acetyl-CoA <=> CoA + 3-Oxo-OPC4-CoA (R07899, EC 2.3.1.16). Catalysed by acetyl-CoA acyltransferase: BHQ29_06015.
* Acetyl-CoA <=> Acetoacetyl-CoA. 2 Acetyl-CoA <=> CoA + Acetoacetyl-CoA (R00238, EC 2.3.1.16, 2.3.1.9). Catalysed by acetyl-CoA C-acetyltransferase: BHQ29_09900; acetyl-CoA acyltransferase: BHQ29_06015.
* (S)-3-Hydroxy-3-methylglutaryl-CoA <=> (R)-Mevalonate. (R)-Mevalonate + CoA + 2 NAD+ <=> (S)-3-Hydroxy-3-methylglutaryl-CoA + 2 NADH + 2 H+ (R02081, EC 1.1.1.88). Catalysed by hydroxymethylglutaryl-CoA reductase: BHQ29_11480.
* Pyruvate <=> (S)-2-Acetolactate. (S)-2-Acetolactate + CO2 <=> 2 Pyruvate (R00226, EC 2.2.1.6). Catalysed by acetolactate synthase I/II/III large subunit: BHQ29_10855; acetolactate synthase I/III small subunit: BHQ29_04035.
* 2-Oxobutanoate <=> (S)-2-Aceto-2-hydroxybutanoate. Pyruvate + 2-Oxobutanoate <=> (S)-2-Aceto-2-hydroxybutanoate + CO2 (R08648, EC 2.2.1.6). Catalysed by acetolactate synthase I/II/III large subunit: BHQ29_10855; acetolactate synthase I/III small subunit: BHQ29_04035.
* Phosphoribosyl-AMP <=> 5-(5-Phospho-D-ribosylaminoformimino)-1-(5-phosphoribosyl)-imidazole-4-carboxamide. Phosphoribosyl-AMP + H2O <=> 5-(5-Phospho-D-ribosylaminoformimino)-1-(5-phosphoribosyl)-imidazole-4-carboxamide (R04037, EC 3.5.4.19). Catalysed by phosphoribosyl-AMP cyclohydrolase: BHQ29_22900.
* Uroporphyrinogen III <=> Coproporphyrinogen III. Uroporphyrinogen III <=> Coproporphyrinogen III + 4 CO2 (R03197, EC 4.1.1.37). Catalysed by uroporphyrinogen decarboxylase: BHQ29_19685.
* 2-Phosphoglycolate <=> Glycolate. 2-Phosphoglycolate + H2O <=> Glycolate + Orthophosphate (R01334, EC 3.1.3.18). Catalysed by phosphoglycolate phosphatase: BHQ29_14290.
* Glycolate + Oxygen <=> Glyoxylate + Hydrogen peroxide (R00475, EC 1.1.3.15). Catalysed by glycolate dehydrogenase FAD-linked subunit: BHQ29_21490; glycolate dehydrogenase iron-sulfur subunit: BHQ29_21500.
* Hydrogen peroxide <=> Oxygen. 2 Hydrogen peroxide <=> Oxygen + 2 H2O (R00009, EC 1.11.1.6). Catalysed by catalase: BHQ29_04300.
* Glycine <=> L-Serine. 5,10-Methylenetetrahydrofolate + Glycine + H2O <=> Tetrahydrofolate + L-Serine (R00945, EC 2.1.2.1). Catalysed by glycine hydroxymethyltransferase: glyA (BHQ29_01245), glyA (BHQ29_15620), glyA (BHQ29_18355).
* Hydroxypyruvate <=> D-Glycerate. D-Glycerate + NAD+ <=> Hydroxypyruvate + NADH + H+ (R01388, EC 1.1.1.29). Catalysed by glycerate dehydrogenase: BHQ29_03550.
* Glycine <=> Ammonia. Glycine + Tetrahydrofolate + NAD+ <=> 5,10-Methylenetetrahydrofolate + Ammonia + CO2 + NADH + H+ (R01221, EC 1.4.1.27). Catalysed by glycine cleavage system H protein: BHQ29_20675.
* GTP <=> 2,5-Diamino-6-(5-phospho-D-ribosylamino)pyrimidin-4(3H)-one. GTP + 4 H2O <=> Formate + 2,5-Diamino-6-(5-phospho-D-ribosylamino)pyrimidin-4(3H)-one + 2 Orthophosphate (R00425, EC 3.5.4.25). Catalysed by 3,4-dihydroxy 2-butanone 4-phosphate synthase / GTP cyclohydrolase II: BHQ29_02400.
* D-Ribulose 5-phosphate <=> L-3,4-Dihydroxybutan-2-one 4-phosphate. D-Ribulose 5-phosphate <=> L-3,4-Dihydroxybutan-2-one 4-phosphate + Formate (R07281, EC 4.1.99.12). Catalysed by 3,4-dihydroxy 2-butanone 4-phosphate synthase / GTP cyclohydrolase II: BHQ29_02400.
* Demethylmenaquinol <=> Menaquinol. Demethylmenaquinol + S-Adenosyl-L-methionine <=> Menaquinol + S-Adenosyl-L-homocysteine (R09736, EC 2.1.1.163). Catalysed by demethylmenaquinone methyltransferase / 2-methoxy-6-polyprenyl-1,4-benzoquinol methylase: BHQ29_19855.
* 2-Methoxy-6-all-trans-polyprenyl-1,4-benzoquinol <=> 5-Methoxy-2-methyl-3-(all-trans-polyprenyl)benzene-1,4-diol. S-Adenosyl-L-methionine + 2-Methoxy-6-all-trans-polyprenyl-1,4-benzoquinol <=> S-Adenosyl-L-homocysteine + 5-Methoxy-2-methyl-3-(all-trans-polyprenyl)benzene-1,4-diol (R09737, EC 2.1.1.201). Catalysed by demethylmenaquinone methyltransferase / 2-methoxy-6-polyprenyl-1,4-benzoquinol methylase: BHQ29_19855.
* D-Fructose 6-phosphate <=> D-Mannose 6-phosphate. D-Mannose 6-phosphate <=> D-Fructose 6-phosphate (R00772, EC 5.3.1.8). Catalysed by mannose-1-phosphate guanylyltransferase / mannose-6-phosphate isomerase: BHQ29_17185.
* D-Mannose 1-phosphate <=> GDP-mannose. GTP + D-Mannose 1-phosphate <=> Diphosphate + GDP-mannose (R00885, EC 2.7.7.13). Catalysed by mannose-1-phosphate guanylyltransferase / mannose-6-phosphate isomerase: BHQ29_17185.
* Phosphoenolpyruvate + D-Erythrose 4-phosphate <=> 2-Dehydro-3-deoxy-D-arabino-heptonate 7-phosphate. Phosphoenolpyruvate + D-Erythrose 4-phosphate + H2O <=> 2-Dehydro-3-deoxy-D-arabino-heptonate 7-phosphate + Orthophosphate (R01826, EC 2.5.1.54). Catalysed by 3-deoxy-7-phosphoheptulonate synthase: BHQ29_07430, BHQ29_10365, BHQ29_11170.
* 3-Dehydroquinate <=> 3-Dehydroshikimate. 3-Dehydroquinate <=> 3-Dehydroshikimate + H2O (R03084, EC 4.2.1.10). Catalysed by 3-dehydroquinate dehydratase II: BHQ29_15660.
* 5-O-(1-Carboxyvinyl)-3-phosphoshikimate <=> Chorismate. 5-O-(1-Carboxyvinyl)-3-phosphoshikimate <=> Chorismate + Orthophosphate (R01714, EC 4.2.3.5). Catalysed by chorismate synthase: BHQ29_08555.
* (S)-Malate <=> Glyoxylate. (S)-Malate + CoA <=> Acetyl-CoA + H2O + Glyoxylate (R00472, EC 2.3.3.9). Catalysed by malate synthase: BHQ29_21510.
* Amylose <=> Starch (R02110, EC 2.4.1.18). Catalysed by 1,4-alpha-glucan branching enzyme: BHQ29_10685.
* L-Glutamine <=> Carbamoyl phosphate. 2 ATP + L-Glutamine + HCO3- + H2O <=> 2 ADP + Orthophosphate + L-Glutamate + Carbamoyl phosphate (R00575, EC 6.3.5.5). Catalysed by carbamoyl-phosphate synthase small subunit: BHQ29_03755.
* Carbamoyl phosphate <=> L-Citrulline. Carbamoyl phosphate + L-Ornithine <=> Orthophosphate + L-Citrulline (R01398, EC 2.1.3.3). Catalysed by ornithine carbamoyltransferase: BHQ29_05210.
* 1-(2-Carboxyphenylamino)-1-deoxy-D-ribulose 5-phosphate <=> Indoleglycerol phosphate. 1-(2-Carboxyphenylamino)-1-deoxy-D-ribulose 5-phosphate <=> Indoleglycerol phosphate + CO2 + H2O (R03508, EC 4.1.1.48). Catalysed by indole-3-glycerol phosphate synthase: trpC (BHQ29_01915).
* D-Glucose 1-phosphate <=> dTDP-glucose. dTTP + D-Glucose 1-phosphate <=> Diphosphate + dTDP-glucose (R02328, EC 2.7.7.24). Catalysed by glucose-1-phosphate thymidylyltransferase: BHQ29_00480.
* Phenylpyruvate <=> L-Phenylalanine. L-Phenylalanine + 2-Oxoglutarate <=> Phenylpyruvate + L-Glutamate (R00694, EC 2.6.1.57). Catalysed by aromatic-amino-acid transaminase: BHQ29_12835.
* Prephenate <=> L-Arogenate. Oxaloacetate + L-Arogenate <=> L-Aspartate + Prephenate (R01731, EC 2.6.1.57). Catalysed by aromatic-amino-acid transaminase: BHQ29_12835.
* Acetyl-CoA <=> Malonyl-CoA. ATP + Acetyl-CoA + HCO3- <=> ADP + Orthophosphate + Malonyl-CoA (R00742, EC 6.4.1.2). Catalysed by acetyl-CoA carboxylase biotin carboxyl carrier protein: BHQ29_18585.
* Propanoyl-CoA + Acetyl-CoA <=> 2-Methylacetoacetyl-CoA. Propanoyl-CoA + Acetyl-CoA <=> CoA + 2-Methylacetoacetyl-CoA (R00927, EC 2.3.1.16). Catalysed by acetyl-CoA acyltransferase: BHQ29_06015.
* Acetaldehyde <=> Acetate. Acetaldehyde + NADP+ + H2O <=> Acetate + NADPH + H+ (R00711, EC 1.2.1.-). Catalysed by aldehyde dehydrogenase: BHQ29_02700, BHQ29_10890.
* Malonyl-CoA <=> Dodecanoyl-[acyl-carrier protein]. Malonyl-CoA + Acetyl-CoA <=> Dodecanoyl-[acyl-carrier protein] (R11671). Catalysed by 3-oxoacyl-[acyl-carrier protein] reductase: fabG (BHQ29_03440), BHQ29_18460.
* Pyruvate <=> Acetyl-CoA. Pyruvate + CoA + NAD+ <=> Acetyl-CoA + CO2 + NADH + H+ (R00209, EC 1.2.1.104). Catalysed by pyruvate dehydrogenase E1 component: BHQ29_19410.
* Sinapyl alcohol <=> Syringyl lignin (R03919, EC 1.11.1.21). Catalysed by catalase-peroxidase: BHQ29_02275.
* L-Tyrosine <=> 3-(4-Hydroxyphenyl)pyruvate. L-Tyrosine + 2-Oxoglutarate <=> 3-(4-Hydroxyphenyl)pyruvate + L-Glutamate (R00734, EC 2.6.1.57). Catalysed by aromatic-amino-acid transaminase: BHQ29_12835.
* Coniferyl alcohol <=> Guaiacyl lignin (R02596, EC 1.11.1.21). Catalysed by catalase-peroxidase: BHQ29_02275.
* 4-Coumaryl alcohol <=> p-Hydroxyphenyl lignin (R04007, EC 1.11.1.21). Catalysed by catalase-peroxidase: BHQ29_02275.
* Menaquinone <=> Menaquinol. Menaquinone + H+ + NADH <=> Menaquinol + NAD+ (R02964, EC 1.6.5.2). Catalysed by NAD(P)H dehydrogenase (quinone): BHQ29_13740.
* Phylloquinol <=> Phylloquinone. Phylloquinone + NADH + H+ <=> Phylloquinol + NAD+ (R03816, EC 1.6.5.2). Catalysed by NAD(P)H dehydrogenase (quinone): BHQ29_13740.
* Uroporphyrinogen I <=> Coproporphyrinogen I. Uroporphyrinogen I <=> Coproporphyrinogen I + 4 CO2 (R04972, EC 4.1.1.37). Catalysed by uroporphyrinogen decarboxylase: BHQ29_19685.
* Heme <=> Heme O. Heme + H2O + trans,trans-Farnesyl diphosphate <=> Heme O + Diphosphate (R07411, EC 2.5.1.141). Catalysed by heme o synthase: BHQ29_14770, BHQ29_21745.
* Heme <=> Biliverdin-IX-delta. Heme + 3 Reduced acceptor + 3 Oxygen <=> Biliverdin-IX-delta + CO + Fe2+ + 3 Acceptor + 3 H2O (R11816, EC 1.14.99.58). Catalysed by heme oxygenase (biliverdin-IX-beta and delta-forming): BHQ29_23085; heme oxygenase (biliverdin-IX-beta and delta-forming): BHQ29_03435.
* O-Phospho-L-serine <=> 3-Phosphonooxypyruvate. O-Phospho-L-serine + 2-Oxoglutarate <=> 3-Phosphonooxypyruvate + L-Glutamate (R04173, EC 2.6.1.52). Catalysed by phosphoserine aminotransferase: BHQ29_12920.
* 2-(2'-Methylthio)ethylmalic acid <=> 3-(2'-Methylthio)ethylmalic acid (R08620, EC 4.2.1.170). Catalysed by 3-isopropylmalate/(R)-2-methylmalate dehydratase large subunit: BHQ29_12730.
* D-Glycerate <=> 2-Phospho-D-glycerate. D-Glycerate + ATP <=> 2-Phospho-D-glycerate + ADP (R08572, EC 2.7.1.165). Catalysed by glycerate 2-kinase: BHQ29_15140.
* 2-Phospho-D-glycerate <=> Phosphoenolpyruvate. 2-Phospho-D-glycerate <=> Phosphoenolpyruvate + H2O (R00658, EC 4.2.1.11). Catalysed by enolase 1/2/3: BHQ29_07080.
* Ammonia <=> L-Glutamine. L-Glutamine + H2O <=> L-Glutamate + Ammonia (R00256, EC 6.3.5.5). Catalysed by carbamoyl-phosphate synthase small subunit: BHQ29_03755.
* L-Proline <=> (S)-1-Pyrroline-5-carboxylate. L-Proline + Quinone <=> (S)-1-Pyrroline-5-carboxylate + Hydroquinone (R01253, EC 1.5.5.2). Catalysed by RHH-type transcriptional regulator, proline utilization regulon repressor / proline dehydrogenase / delta 1-pyrroline-5-carboxylate dehydrogenase: putA (BHQ29_16810).
* Phosphatidylserine <=> Phosphatidylethanolamine. Phosphatidylserine <=> Phosphatidylethanolamine + CO2 (R02055, EC 4.1.1.65). Catalysed by phosphatidylserine decarboxylase: BHQ29_19180.
* Phosphatidate <=> CDP-diacylglycerol. CTP + Phosphatidate <=> Diphosphate + CDP-diacylglycerol (R01799, EC 2.7.7.41). Catalysed by phosphatidate cytidylyltransferase: BHQ29_07005.
* CDP-diacylglycerol <=> Phosphatidylcholine. CDP-diacylglycerol + Choline <=> CMP + Phosphatidylcholine (R05794, EC 2.7.8.24). Catalysed by phosphatidylcholine synthase: BHQ29_04360.
* 2-Polyprenyl-6-methoxy-1,4-benzoquinone <=> 2-Polyprenyl-3-methyl-6-methoxy-1,4-benzoquinone. 2-Polyprenyl-6-methoxy-1,4-benzoquinone + S-Adenosyl-L-methionine <=> 2-Polyprenyl-3-methyl-6-methoxy-1,4-benzoquinone + S-Adenosyl-L-homocysteine (R08774). Catalysed by demethylmenaquinone methyltransferase / 2-methoxy-6-polyprenyl-1,4-benzoquinol methylase: BHQ29_19855.
* L-Arginine <=> Agmatine. L-Arginine <=> Agmatine + CO2 (R00566, EC 4.1.1.19). Catalysed by arginine decarboxylase: BHQ29_18545.
* Agmatine <=> Putrescine. Agmatine + H2O <=> Putrescine + Urea (R01157, EC 3.5.3.11). Catalysed by agmatinase: BHQ29_01630.
* beta-D-Glucose 6-phosphate <=> D-Glucono-1,5-lactone 6-phosphate. beta-D-Glucose 6-phosphate + NADP+ <=> D-Glucono-1,5-lactone 6-phosphate + NADPH + H+ (R02736, EC 1.1.1.363, 1.1.1.49). Catalysed by glucose-6-phosphate 1-dehydrogenase: BHQ29_06470, BHQ29_23140.
* beta-D-Glucose 6-phosphate <=> D-Glucono-1,5-lactone 6-phosphate. beta-D-Glucose 6-phosphate + NAD+ <=> D-Glucono-1,5-lactone 6-phosphate + NADH + H+ (R10907, EC 1.1.1.363). Catalysed by glucose-6-phosphate 1-dehydrogenase: BHQ29_06470, BHQ29_23140.
* D-Glucose 6-phosphate <=> D-Glucose. ATP + D-Glucose <=> ADP + D-Glucose 6-phosphate (R00299, EC 2.7.1.2). Catalysed by glucokinase: BHQ29_06735.
* Starch <=> D-Glucose 1-phosphate. Starch + Orthophosphate <=> Amylose + D-Glucose 1-phosphate (R02111, EC 2.4.1.1). Catalysed by glycogen phosphorylase: BHQ29_10710; 4-alpha-glucanotransferase: BHQ29_10755.
* Starch <=> Maltose + Dextrin. Starch <=> Dextrin + Maltose (R02112, EC 3.2.1.1). Catalysed by maltose alpha-D-glucosyltransferase / alpha-amylase: BHQ29_10680.
* Maltodextrin <=> Maltose. Maltodextrin + H2O <=> Maltose (R11262, EC 3.2.1.1). Catalysed by maltose alpha-D-glucosyltransferase / alpha-amylase: BHQ29_10680.
* Xanthosine 5'-phosphate <=> Xanthosine. Xanthosine 5'-phosphate + H2O <=> Xanthosine + Orthophosphate (R02719, EC 3.1.3.5). Catalysed by 5'/3'-nucleotidase: BHQ29_07125; 5'-nucleotidase / UDP-sugar diphosphatase: BHQ29_17100.
* Sulfate <=> Adenylyl sulfate. ATP + Sulfate <=> Diphosphate + Adenylyl sulfate (R00529, EC 2.7.7.4). Catalysed by bifunctional enzyme CysN/CysC: BHQ29_00520.
* 5-Phosphoribosylamine <=> 5-Phospho-alpha-D-ribose 1-diphosphate. 5-Phosphoribosylamine + Diphosphate + L-Glutamate <=> L-Glutamine + 5-Phospho-alpha-D-ribose 1-diphosphate + H2O (R01072, EC 2.4.2.14). Catalysed by amidophosphoribosyltransferase: BHQ29_12670.
* Butanoyl-CoA <=> Crotonoyl-CoA. Butanoyl-CoA + FAD <=> FADH2 + Crotonoyl-CoA (R01175, EC 1.3.8.7). Catalysed by acyl-CoA dehydrogenase: BHQ29_06550.
* beta-D-Glucose <=> beta-D-Glucose 6-phosphate. ATP + beta-D-Glucose <=> ADP + beta-D-Glucose 6-phosphate (R01600, EC 2.7.1.2). Catalysed by glucokinase: BHQ29_06735.
* alpha-D-Glucose <=> alpha-D-Glucose 6-phosphate. ATP + alpha-D-Glucose <=> ADP + alpha-D-Glucose 6-phosphate (R01786, EC 2.7.1.2). Catalysed by glucokinase: BHQ29_06735.
* (S)-3-Hydroxybutanoyl-CoA <=> Acetoacetyl-CoA. (S)-3-Hydroxybutanoyl-CoA + NAD+ <=> Acetoacetyl-CoA + NADH + H+ (R01975, EC 1.1.1.35). Catalysed by 3-hydroxyacyl-CoA dehydrogenase / enoyl-CoA hydratase / 3-hydroxybutyryl-CoA epimerase: BHQ29_12070.
* (S)-3-Hydroxybutanoyl-CoA <=> Crotonoyl-CoA. (S)-3-Hydroxybutanoyl-CoA <=> Crotonoyl-CoA + H2O (R03026, EC 4.2.1.17). Catalysed by 3-hydroxyacyl-CoA dehydrogenase / enoyl-CoA hydratase / 3-hydroxybutyryl-CoA epimerase: BHQ29_12070.
* (S)-2-Methylbutanoyl-CoA <=> 2-Methylbut-2-enoyl-CoA. (S)-2-Methylbutanoyl-CoA + Acceptor <=> 2-Methylbut-2-enoyl-CoA + Reduced acceptor (R03172, EC 1.3.8.7). Catalysed by acyl-CoA dehydrogenase: BHQ29_06550.
* 5'-Phosphoribosylglycinamide <=> 5'-Phosphoribosyl-N-formylglycinamide. 10-Formyltetrahydrofolate + 5'-Phosphoribosylglycinamide <=> Tetrahydrofolate + 5'-Phosphoribosyl-N-formylglycinamide (R04325, EC 2.1.2.2). Catalysed by phosphoribosylglycinamide formyltransferase 1: BHQ29_07275.
* 1-(5-Phospho-D-ribosyl)-5-amino-4-imidazolecarboxylate <=> 1-(5'-Phosphoribosyl)-5-amino-4-(N-succinocarboxamide)-imidazole. ATP + 1-(5-Phospho-D-ribosyl)-5-amino-4-imidazolecarboxylate + L-Aspartate <=> ADP + Orthophosphate + 1-(5'-Phosphoribosyl)-5-amino-4-(N-succinocarboxamide)-imidazole (R04591, EC 6.3.2.6). Catalysed by phosphoribosylaminoimidazole-succinocarboxamide synthase: BHQ29_07740.
* (2S,3S)-3-Hydroxy-2-methylbutanoyl-CoA <=> 2-Methylacetoacetyl-CoA. (2S,3S)-3-Hydroxy-2-methylbutanoyl-CoA + NAD+ <=> 2-Methylacetoacetyl-CoA + NADH + H+ (R04203, EC 1.1.1.35). Catalysed by 3-hydroxyacyl-CoA dehydrogenase / enoyl-CoA hydratase / 3-hydroxybutyryl-CoA epimerase: BHQ29_12070.
* (2S,3S)-3-Hydroxy-2-methylbutanoyl-CoA <=> 2-Methylbut-2-enoyl-CoA. (2S,3S)-3-Hydroxy-2-methylbutanoyl-CoA <=> 2-Methylbut-2-enoyl-CoA + H2O (R04204, EC 4.2.1.17). Catalysed by 3-hydroxyacyl-CoA dehydrogenase / enoyl-CoA hydratase / 3-hydroxybutyryl-CoA epimerase: BHQ29_12070.
* 2-Octaprenyl-6-methoxy-1,4-benzoquinone <=> 2-Octaprenyl-3-methyl-6-methoxy-1,4-benzoquinone. 2-Octaprenyl-6-methoxy-1,4-benzoquinone + S-Adenosyl-L-methionine <=> 2-Octaprenyl-3-methyl-6-methoxy-1,4-benzoquinone + S-Adenosyl-L-homocysteine (R04990). Catalysed by demethylmenaquinone methyltransferase / 2-methoxy-6-polyprenyl-1,4-benzoquinol methylase: BHQ29_19855.
* Tabtoxinine-beta-lactam <=> N1-Acetyl-tabtoxinine-beta-lactam. Acetyl-CoA + Tabtoxinine-beta-lactam <=> CoA + N1-Acetyl-tabtoxinine-beta-lactam (R10893, EC 2.3.1.-). Catalysed by acetyltransferase: BHQ29_18735.

[Other genes on the map]
* BHQ29_14265: phosphate acyltransferase [K03621; EC 2.3.1.274]

[Modules complete in this genome]
* Valine/isoleucine biosynthesis, pyruvate => valine / 2-oxobutanoate => isoleucine (M00019)
* Shikimate pathway, phosphoenolpyruvate + erythrose-4P => chorismate (M00022)
* Tryptophan biosynthesis, chorismate => tryptophan (M00023)
* Phenylalanine biosynthesis, chorismate => phenylpyruvate => phenylalanine (M00024)
* Riboflavin biosynthesis, plants and bacteria, GTP => riboflavin/FMN/FAD (M00125)
* Histidine biosynthesis, PRPP => histidine (M00026)
* Ubiquinone biosynthesis, prokaryotes, chorismate (+ polyprenyl-PP) => ubiquinol (M00117)
* Heme biosynthesis, plants and bacteria, glutamate => heme (M00121)
* Leucine biosynthesis, 2-oxoisovalerate => 2-oxoisocaproate (M00432)
* dTDP-L-Rha biosynthesis, Glc-1P => dTDP-L-Rha (M00793)
